Exchange/demand reaction in Faecalibacterium prausnitzii SL3/3
Subsystem of AGORA 1.03 Faecalibacterium prausnitzii SL3/3, a genome-scale metabolic model of Faecalibacterium prausnitzii SL3/3. It holds 159 reactions and 127 genes.

reaction | equation | compartment | EC | gene rule | PMID
Demand for ATP, Cytosolic | ATP + H2O => ADP + H+ + phosphate | cytosol | - | - | -
DNA replication | => DNA replication | cytosol | - | g.2830.peg.2404 and (g.2830.peg.2283 or g.2830.peg.552) and (g.2830.peg.2378 or g.2830.peg.2741 or g.2830.peg.440) and g.2830.peg.651 and g.2830.peg.2988 and g.2830.peg.1336 and g.2830.peg.2688 and g.2830.peg.2824 and unknown gene and g.2830.peg.2823 and unknown gene and (g.2830.peg.2447 or g.2830.peg.559 or g.2830.peg.2453 or g.2830.peg.817 or g.2830.peg.1036 or g.2830.peg.2509 or g.2830.peg.2960 or g.2830.peg.294 or g.2830.peg.1839 or g.2830.peg.3050 or g.2830.peg.2118 or g.2830.peg.674 or g.2830.peg.174 or g.2830.peg.271 or g.2830.peg.1787 or g.2830.peg.2203 or g.2830.peg.965) and g.2830.peg.2846 and g.2830.peg.2009 and g.2830.peg.2360 and unknown gene and g.2830.peg.2330 and g.2830.peg.1984 and g.2830.peg.2155 and g.2830.peg.1999 and (g.2830.peg.1705 or g.2830.peg.1307 or g.2830.peg.2366) and unknown gene and g.2830.peg.2328 | -
Protein biosynthesis | => Protein biosynthesis | cytosol | - | unknown gene and g.2830.peg.2923 and unknown gene and g.2830.peg.2868 and g.2830.peg.490 and g.2830.peg.758 and g.2830.peg.2683 and g.2830.peg.802 and unknown gene and g.2830.peg.746 and g.2830.peg.932 and g.2830.peg.2665 and g.2830.peg.1543 and g.2830.peg.740 and g.2830.peg.1406 and g.2830.peg.833 and g.2830.peg.2559 and g.2830.peg.1299 and g.2830.peg.930 and g.2830.peg.2034 and g.2830.peg.2766 and g.2830.peg.2176 and g.2830.peg.810 and g.2830.peg.631 and g.2830.peg.2978 and g.2830.peg.730 and g.2830.peg.99 and g.2830.peg.466 and g.2830.peg.520 and g.2830.peg.896 and g.2830.peg.823 and g.2830.peg.690 and g.2830.peg.114 and g.2830.peg.878 and g.2830.peg.865 and g.2830.peg.429 and unknown genes and g.2830.peg.2500 and g.2830.peg.130 and g.2830.peg.2716 and g.2830.peg.2857 and g.2830.peg.2368 and g.2830.peg.1115 and g.2830.peg.815 and g.2830.peg.2800 and g.2830.peg.357 and g.2830.peg.1650 and unknown gene and g.2830.peg.875 and g.2830.peg.1603 and g.2830.peg.218 and g.2830.peg.1752 and g.2830.peg.2064 and g.2830.peg.442 and g.2830.peg.2970 and g.2830.peg.735 and g.2830.peg.72 and g.2830.peg.1741 and g.2830.peg.964 and g.2830.peg.483 and g.2830.peg.715 and g.2830.peg.283 and g.2830.peg.560 and g.2830.peg.1669 and g.2830.peg.1992 and unknown gene and g.2830.peg.506 and g.2830.peg.49 and g.2830.peg.1563 and g.2830.peg.2592 and g.2830.peg.653 and g.2830.peg.2338 and g.2830.peg.2132 and g.2830.peg.1 and g.2830.peg.1505 and g.2830.peg.3049 | -
RNA transcription | => RNA transcription | cytosol | - | (g.2830.peg.1996 or g.2830.peg.173) and (g.2830.peg.30 or g.2830.peg.2406 or g.2830.peg.1598 or g.2830.peg.28 or g.2830.peg.484 or g.2830.peg.1444) and g.2830.peg.2157 and g.2830.peg.2286 and g.2830.peg.433 and g.2830.peg.2745 and unknown gene and g.2830.peg.217 and g.2830.peg.2631 and g.2830.peg.1311 and g.2830.peg.2878 and unknown gene and g.2830.peg.2791 | -
Boundary reactions, cytosol, leaves the system: 5-deoxyribose; 5-Methylthio-D-ribose; Biotin; 5-Deoxyadenosine; L-homocysteine.
Boundary reactions, cytosol, both ways: 4,5-dihydroxy-2,3-pentanedione; Produced biomass; Peptidoglycan polymer (n-1 subunits); Reduced glutathione; Menaquinone 7; Menaquinone 8; Protoheme; Ubiquinone-8; Siroheme.
Boundary reactions, extracellular space, both ways: 1,2-Diacyl-sn-glycerol (dioctadecanoyl, n-C18:0); 3-methyl-2-oxopentanoate; L-cysteate(1-); L-cystine; acetate; acetaldehyde; N-acetyl-D-glucosamine; Adenosylcobalamin; L-alanine; L-alanyl-L-aspartate; L-alanyl-L-glutamine; L-alanyl-L-glutamate; L-alanylglycine; L-alanyl-L-histidine; L-alanyl-L-leucine; L-alanyl-L-threonine; AMP; L-arabinose; Arbutin; L-asparagine; L-aspartate(1-); Biotin; butyrate; butanesulfonate; calcium(2+); Cob(I)alamin; Cob(II)alamin; Cadmium; cellobiose; L-cysteinylglycine; Chloride; carbon dioxide; Co2+; chromate; Cu2+; L-cysteine; Deoxycytidine; ethanesulfonate; ethanol; Fe2+; Fe3+; Ferrichrome; Folate; Formate; D-Fructose; Fumarate; D-Galactose; galactitol; D-Galacturonate; D-Glucosamine; glycolaldehyde; D-glucose; D-glucuronate; L-glutamine; L-glutamate(1-); Glycine; Glycyl-L-asparagine; Glycyl-L-aspartate; Glycerol; Gly-Cys; Glycyl-L-glutamine; Glycyl-L-glutamate; Glycylleucine; Glycyl-L-methionine; Glycylphenylalanine; Glycylproline; Glycyl-L-tyrosine; Oxidized glutathione; Reduced glutathione; Guanine; proton; Water; Hydrogen sulfide; hexanesulfonate; Hg2+; L-histidine; Hypoxanthine; L-isoleucine; Chicory inulin, 30 monosaccharide units (29 fru, 1 glc) on average; Isethionic acid; potassium; (R)-lactate; L-leucine; L-lysinium(1+); Maltose; Maltohexaose; maltotriose; D-Mannose; mannotriose (beta-1,4); Melibiose; methanol; D-Methionine; L-methionine; L-methionyl-L-alanine; L-methionine-R-sulfoxide; L-Methionine Sulfoxide; magnesium; Mn2+; D-Mannitol; 3-(n-Morpholino)Propanesulfonic Acid; Menaquinone 7; methanesulfonate; Sodium; Nicotinate; Ammonium; O2; Ornithine; Lead; pectins; L-phenylalanine; hydrogenphosphate; propionate; L-proline; Putrescine; Pyridoxamine; Pyridoxal; Pyridoxine; Ubiquinone-8; Reduced riboflavin; Riboflavin; Salicin; D-glucitol; L-serine; Siroheme; sulfate; Spermidine; starch, structure 1 (1,6-{7[1,4-Glc], 4[1,4-Glc]}); starch, structure 2 (1,6-{2[1,4-Glc], [1,4-Glc]}); Succinate; Sucrose; sulfoacetate; Taurine; Thiamin; L-threonine; Trehalose; L-tryptophan; L-tyrosine; uracil; L-valine; aldehydo-D-xylose; Zinc.

Genes: g.2830.peg.2404, g.2830.peg.2283, g.2830.peg.552, g.2830.peg.2378, g.2830.peg.2741, g.2830.peg.440, g.2830.peg.651, g.2830.peg.2988, g.2830.peg.1336, g.2830.peg.2688, g.2830.peg.2824, g.2830.peg.2823, g.2830.peg.2447, g.2830.peg.559, g.2830.peg.2453, g.2830.peg.817, g.2830.peg.1036, g.2830.peg.2509, g.2830.peg.2960, g.2830.peg.294, g.2830.peg.1839, g.2830.peg.3050, g.2830.peg.2118, g.2830.peg.674, g.2830.peg.174, g.2830.peg.271, g.2830.peg.1787, g.2830.peg.2203, g.2830.peg.965, g.2830.peg.2846, g.2830.peg.2009, g.2830.peg.2360, g.2830.peg.2330, g.2830.peg.1984, g.2830.peg.2155, g.2830.peg.1999, g.2830.peg.1705, g.2830.peg.1307, g.2830.peg.2366, g.2830.peg.2328, g.2830.peg.2923, g.2830.peg.2868, g.2830.peg.490, g.2830.peg.758, g.2830.peg.2683, g.2830.peg.802, g.2830.peg.746, g.2830.peg.932, g.2830.peg.2665, g.2830.peg.1543, g.2830.peg.740, g.2830.peg.1406, g.2830.peg.833, g.2830.peg.2559, g.2830.peg.1299, g.2830.peg.930, g.2830.peg.2034, g.2830.peg.2766, g.2830.peg.2176, g.2830.peg.810, g.2830.peg.631, g.2830.peg.2978, g.2830.peg.730, g.2830.peg.99, g.2830.peg.466, g.2830.peg.520, g.2830.peg.896, g.2830.peg.823, g.2830.peg.690, g.2830.peg.114, g.2830.peg.878, g.2830.peg.865, g.2830.peg.429, g.2830.peg.2500, g.2830.peg.130, g.2830.peg.2716, g.2830.peg.2857, g.2830.peg.2368, g.2830.peg.1115, g.2830.peg.815, g.2830.peg.2800, g.2830.peg.357, g.2830.peg.1650, g.2830.peg.875, g.2830.peg.1603, g.2830.peg.218, g.2830.peg.1752, g.2830.peg.2064, g.2830.peg.442, g.2830.peg.2970, g.2830.peg.735, g.2830.peg.72, g.2830.peg.1741, g.2830.peg.964, g.2830.peg.483, g.2830.peg.715, g.2830.peg.283, g.2830.peg.560, g.2830.peg.1669, g.2830.peg.1992, g.2830.peg.506, g.2830.peg.49, g.2830.peg.1563, g.2830.peg.2592, g.2830.peg.653, g.2830.peg.2338, g.2830.peg.2132, g.2830.peg.1, g.2830.peg.1505, g.2830.peg.3049, g.2830.peg.1996, g.2830.peg.173, g.2830.peg.30, g.2830.peg.2406, g.2830.peg.1598, g.2830.peg.28, g.2830.peg.484, g.2830.peg.1444, g.2830.peg.2157, g.2830.peg.2286, g.2830.peg.433, g.2830.peg.2745, g.2830.peg.217, g.2830.peg.2631, g.2830.peg.1311, g.2830.peg.2878, g.2830.peg.2791